Biosynthesis of unsaturated fatty acids in Streptococcus intermedius (strain JTH08)
Subsystem of Path2Models BMID000000142438, a genome-scale metabolic model of Streptococcus intermedius (strain JTH08). It holds 5 reactions and 5 genes.
The model assigns no subsystems; reactions are grouped by the KEGG pathway of their KEGG reaction, so a group may be only a fragment of its pathway. Arrows are two-way because the pipeline did not curate directions.

1. R07764 (MNXR148_i), EC 4.2.1.134
   H2O + (2E)-Octadecenoyl-[acp] ⇌ 3-Hydroxyoctadecanoyl-[acp]  (intracellular)
   Genes: SCIM_0279
   KEGG R07764

2. R07763 (MNXR192_i), EC 1.1.1.100
   H(+) + 3-Oxostearoyl-[acp] + NADPH ⇌ 3-Hydroxyoctadecanoyl-[acp] + NADP(+)  (intracellular)
   Genes: SCIM_0276 or SCIM_0472
   KEGG R07763

3. R07759 (MNXR60504_i), EC 1.1.1.-, 1.1.1.211, 1.1.1.330
   H(+) + 3-oxooctadecanoyl-CoA(4-) + NADPH ⇌ 3-hydroxyoctadecanoyl-CoA(4-) + NADP(+)  (intracellular)
   Genes: SCIM_0276 or SCIM_0472
   KEGG R07759

4. R07762 (MNXR36453_i), EC 2.3.1.179, 2.3.1.199, 2.3.1.41
   CO(2) + 3-Oxostearoyl-[acp] + holo-[acyl-carrier protein] ⇌ carboxyacetyl-[acyl-carrier protein] + palmitoyl-[acyl-carrier protein]  (intracellular)
   Genes: SCIM_0277
   KEGG R07762

5. R07765 (MNXR1839_i), EC 1.3.1.93
   H(+) + NADH(2-) + (2E)-Octadecenoyl-[acp] ⇌ Octadecanoyl-[acyl-carrier protein] + NAD(+)  (intracellular)
   Genes: SCIM_0274
   KEGG R07765

Genes: SCIM_0279, SCIM_0277, SCIM_0276, SCIM_0472, SCIM_0274